# Pantothenate and CoA biosynthesis - Clostridium botulinum A Hall
KEGG pathway cbh00770
Organism: Clostridium botulinum A Hall (Prokaryotes > Bacteria > Clostridia > Clostridium)
The steps and any description are KEGG's general ones. This genome's genes are matched to them by orthology.
Only part of this genome's gene assignments is listed here.
Class: Metabolism > Metabolism of cofactors and vitamins

Pantothenate biosynthesis, valine/L-aspartate => pantothenate (module M00119, complete in this genome)
Step 1: L-Valine <=> 3-Methyl-2-oxobutanoic acid. L-Valine + 2-Oxoglutarate <=> 3-Methyl-2-oxobutanoic acid + L-Glutamate (R01214, EC 2.6.1.42). Catalysed by branched-chain amino acid aminotransferase: CLC_2630.
Step 2: 3-Methyl-2-oxobutanoic acid => 2-Dehydropantoate. 5,10-Methylenetetrahydrofolate + 3-Methyl-2-oxobutanoic acid + H2O <=> Tetrahydrofolate + 2-Dehydropantoate (R01226, EC 2.1.2.11). Catalysed by 3-methyl-2-oxobutanoate hydroxymethyltransferase: panB (CLC_0491).
Step 3: 2-Dehydropantoate <=> (R)-Pantoate. (R)-Pantoate + NADP+ <=> 2-Dehydropantoate + NADPH + H+ (R02472, EC 1.1.1.169). Catalysed by 2-dehydropantoate 2-reductase: panE (CLC_1213).
Step 4: New starting compound: L-Aspartate => beta-Alanine. L-Aspartate <=> beta-Alanine + CO2 (R00489, EC 4.1.1.11). Catalysed by aspartate 1-decarboxylase: panD (CLC_0489).
Step 5: (R)-Pantoate + beta-Alanine => Pantothenate. ATP + (R)-Pantoate + beta-Alanine <=> AMP + Diphosphate + Pantothenate (R02473, EC 6.3.2.1). Catalysed by pantoate--beta-alanine ligase: panC (CLC_0490).

Coenzyme A biosynthesis, pantothenate => CoA (module M00120, complete in this genome)
Step 1: Pantothenate => D-4'-Phosphopantothenate. ATP + Pantothenate <=> ADP + D-4'-Phosphopantothenate (R03018, EC 2.7.1.33). Catalysed by type III pantothenate kinase: coaX (CLC_3486).
Step 2: D-4'-Phosphopantothenate => (R)-4'-Phosphopantothenoyl-L-cysteine. CTP + D-4'-Phosphopantothenate + L-Cysteine <=> CMP + Diphosphate + (R)-4'-Phosphopantothenoyl-L-cysteine (R04231, EC 6.3.2.5). Catalysed by phosphopantothenoylcysteine decarboxylase / phosphopantothenate---cysteine ligase: coaBC (CLC_2367).
Step 3: (R)-4'-Phosphopantothenoyl-L-cysteine => Pantetheine 4'-phosphate. (R)-4'-Phosphopantothenoyl-L-cysteine <=> Pantetheine 4'-phosphate + CO2 (R03269, EC 4.1.1.36). Catalysed by phosphopantothenoylcysteine decarboxylase / phosphopantothenate---cysteine ligase: coaBC.
Step 4: Pantetheine 4'-phosphate <=> Dephospho-CoA. ATP + Pantetheine 4'-phosphate <=> Diphosphate + Dephospho-CoA (R03035, EC 2.7.7.3). Catalysed by pantetheine-phosphate adenylyltransferase: coaD (CLC_2348).
Step 5: Dephospho-CoA => CoA. ATP + Dephospho-CoA <=> ADP + CoA (R00130, EC 2.7.1.24). Catalysed by dephospho-CoA kinase: coaE (CLC_2910).

Pyrimidine degradation, uracil => beta-alanine, thymine => 3-aminoisobutanoate (module M00046, complete in this genome)
Step 1: Uracil <=> 5,6-Dihydrouracil. 5,6-Dihydrouracil + NAD+ <=> Uracil + NADH + H+ (R00977, EC 1.3.1.1). Catalysed by dihydropyrimidine dehydrogenase (NAD+) subunit PreT: CLC_2696; dihydropyrimidine dehydrogenase (NAD+) subunit PreA: CLC_2695.
Step 2: 5,6-Dihydrouracil => 3-Ureidopropionate. 5,6-Dihydrouracil + H2O <=> 3-Ureidopropionate (R02269, EC 3.5.2.2). Catalysed by dihydropyrimidinase: hydA (CLC_2783).
Step 3: 3-Ureidopropionate => beta-Alanine. 3-Ureidopropionate + H2O <=> beta-Alanine + CO2 + Ammonia (R00905, EC 3.5.1.6). Catalysed by beta-ureidopropionase / N-carbamoyl-L-amino-acid hydrolase: atcC (CLC_0684).
Step 4: New starting compound: Thymine => (R)-5,6-Dihydrothymine. (R)-5,6-Dihydrothymine + NAD+ <=> Thymine + NADH + H+ (R11026, EC 1.3.1.1). Catalysed by dihydropyrimidine dehydrogenase (NAD+) subunit PreT: CLC_2696; dihydropyrimidine dehydrogenase (NAD+) subunit PreA: CLC_2695.
Step 5: (R)-5,6-Dihydrothymine => (R)-3-Ureidoisobutyrate. (R)-5,6-Dihydrothymine + H2O <=> (R)-3-Ureidoisobutyrate (R03055, EC 3.5.2.2). Catalysed by dihydropyrimidinase: hydA.
Step 6: (R)-3-Ureidoisobutyrate => (R)-3-Amino-2-methylpropanoate. (R)-3-Ureidoisobutyrate + H2O <=> (R)-3-Amino-2-methylpropanoate + CO2 + Ammonia (R04666, EC 3.5.1.6). Catalysed by beta-ureidopropionase / N-carbamoyl-L-amino-acid hydrolase: atcC.

Further reactions
3-Aminopropanal => beta-Alanine. 3-Aminopropanal + NAD+ + H2O <=> beta-Alanine + NADH + H+ (R00904, EC 1.2.1.3). Catalysed by aldehyde dehydrogenase (NAD+): CLC_1151.
CoA + Apo-[acyl-carrier protein] => Acyl-carrier protein + Adenosine 3',5'-bisphosphate. CoA + Apo-[acyl-carrier protein] <=> Adenosine 3',5'-bisphosphate + Acyl-carrier protein (R01625, EC 2.7.8.7, 2.7.8.-). Catalysed by holo-[acyl-carrier protein] synthase: acpS (CLC_3344); 4'-phosphopantetheinyl transferase: CLC_2464.
(R)-2,3-Dihydroxy-3-methylbutanoate => 3-Methyl-2-oxobutanoic acid. (R)-2,3-Dihydroxy-3-methylbutanoate <=> 3-Methyl-2-oxobutanoic acid + H2O (R04441, EC 4.2.1.9). Catalysed by dihydroxy-acid dehydratase: ilvD (CLC_0350).
Pantetheine => Pantetheine 4'-phosphate. ATP + Pantetheine <=> ADP + Pantetheine 4'-phosphate (R02971, EC 2.7.1.33). Catalysed by type III pantothenate kinase: coaX.
N-((R)-Pantothenoyl)-L-cysteine => (R)-4'-Phosphopantothenoyl-L-cysteine. ATP + N-((R)-Pantothenoyl)-L-cysteine <=> ADP + (R)-4'-Phosphopantothenoyl-L-cysteine (R04391, EC 2.7.1.33). Catalysed by type III pantothenate kinase: coaX.

Modules complete in this genome
Pyrimidine degradation, uracil => beta-alanine, thymine => 3-aminoisobutanoate (M00046)
Pantothenate biosynthesis, valine/L-aspartate => pantothenate (M00119)
Coenzyme A biosynthesis, pantothenate => CoA (M00120)
